# Cardiolipin Biosynthesis CL(a-13:0/i-19:0/i-18:0/a-17:0) (SMP0047731, PW048637)

Organism: Homo sapiens
Category: Disease

## Description
Cardiolipin (CL) is an important component of the inner mitochondrial membrane where it constitutes about 20% of the total lipid composition. It is essential for the optimal function of numerous enzymes that are involved in mitochondrial energy metabolism. (Wikipedia) Cardiolipin biosynthesis occurs mainly in the mitochondria, but there also exists an alternative synthesis route for CDP-diacylglycerol that takes place in the endoplasmic reticulum. This second route may supplement this pathway. All membrane-localized enzymes are coloured dark green in the image. First, dihydroxyacetone phosphate (or glycerone phosphate) from glycolysis is used by the cytosolic enzyme glycerol-3-phosphate dehydrogenase [NAD(+)] to synthesize sn-glycerol 3-phosphate. Second, the mitochondrial outer membrane enzyme glycerol-3-phosphate acyltransferase esterifies an acyl-group to the sn-1 position of sn-glycerol 3-phosphate to form 1-acyl-sn-glycerol 3-phosphate (lysophosphatidic acid or LPA). Third, the enzyme 1-acyl-sn-glycerol-3-phosphate acyltransferase converts LPA into phosphatidic acid (PA or 1,2-diacyl-sn-glycerol 3-phosphate) by esterifying an acyl-group to the sn-2 position of the glycerol backbone. PA is then transferred to the inner mitochondrial membrane to continue cardiolipin synthesis. Fourth, magnesium-dependent phosphatidate cytidylyltransferase catalyzes the conversion of PA into CDP-diacylglycerol. Fifth, CDP-diacylglycerol--glycerol-3-phosphate 3-phosphatidyltransferase synthesizes phosphatidylglycerophosphate (PGP). Sixth, phosphatidylglycerophosphatase and protein-tyrosine phosphatase dephosphorylates PGP to form phosphatidylglycerol (PG). Last, cardiolipin synthase catalyzes the synthesis of cardiolipin by transferring a phosphatidyl group from a second CDP-diacylglycerol to PG. It requires a divalent metal cation cofactor. Newly synthesized cardiolipins undergo remodeling, a process carried out by the enzyme tafazzin. A mutated tafazzin gene disrupts this post-synthetic remodeling and causes Barth syndrome (BTHS), an X-linked human disease (PMID: 16973164). BTHS patients seem to lack acyl specificity and consequently, many potential cardiolipin species can exist (PMID: 16226238).

## Proteins
Phosphatidate cytidylyltransferase 2 (CDS2, O95674); Cardiolipin synthase (CRLS1, Q9UJA2); CDP-diacylglycerol--glycerol-3-phosphate 3-phosphatidyltransferase, mitochondrial (PGS1, Q32NB8); Glycerol-3-phosphate acyltransferase 1, mitochondrial (GPAM, Q9HCL2); Glycerol-3-phosphate dehydrogenase [NAD(+)], cytoplasmic (GPD1, P21695); Phosphatidylglycerophosphatase and protein-tyrosine phosphatase 1 (PTPMT1, Q8WUK0); 1-acyl-sn-glycerol-3-phosphate acyltransferase epsilon (AGPAT5, Q9NUQ2)

## Metabolites
Anteisotridecanoyl-CoA; CDP-DG(a-13:0/i-19:0); CDP-DG(i-18:0/a-17:0); CL(a-13:0/i-19:0/i-18:0/a-17:0); Coenzyme A; Cytidine monophosphate; Cytidine triphosphate; Dihydroxyacetone phosphate; Glycerol 3-phosphate; Hydrogen Ion; Isononadecanoyl-CoA; LPA(a-13:0/0:0); NAD; NADH; PA(a-13:0/i-19:0); PG(a-13:0/i-19:0); PGP(a-13:0/i-19:0); Phosphate; Pyrophosphate; Water

## Reactions
1. NADH + Dihydroxyacetone phosphate + Hydrogen Ion => NAD + Glycerol 3-phosphate; catalyst: Glycerol-3-phosphate dehydrogenase [NAD(+)], cytoplasmic (GPD1)
2. Anteisotridecanoyl-CoA + Glycerol 3-phosphate => Coenzyme A + LPA(a-13:0/0:0); catalyst: Glycerol-3-phosphate acyltransferase 1, mitochondrial (GPAM)
3. LPA(a-13:0/0:0) + Isononadecanoyl-CoA => Coenzyme A + PA(a-13:0/i-19:0); catalyst: 1-acyl-sn-glycerol-3-phosphate acyltransferase epsilon (AGPAT5)
4. Cytidine triphosphate + PA(a-13:0/i-19:0) => CDP-DG(a-13:0/i-19:0) + Pyrophosphate; catalyst: Phosphatidate cytidylyltransferase 2 (CDS2); EC 2.7.7.41
5. CDP-DG(a-13:0/i-19:0) + Glycerol 3-phosphate => Cytidine monophosphate + PGP(a-13:0/i-19:0); catalyst: CDP-diacylglycerol--glycerol-3-phosphate 3-phosphatidyltransferase, mitochondrial (PGS1); EC 2.7.8.5
6. Water + PGP(a-13:0/i-19:0) => PG(a-13:0/i-19:0) + Phosphate; catalyst: Phosphatidylglycerophosphatase and protein-tyrosine phosphatase 1 (PTPMT1)
7. PG(a-13:0/i-19:0) + CDP-DG(i-18:0/a-17:0) => Cytidine monophosphate + CL(a-13:0/i-19:0/i-18:0/a-17:0); catalyst: Cardiolipin synthase (CRLS1)

## Linked pathways
Glycolysis via Dihydroxyacetone phosphate

## References
PMID 16678169, PMID 21173190, PMID 22409430, PMID 18238778, PMID 16460752, PMID 24549054, PMID 7772607, PMID 14702039, PMID 17974005